Ubiquinone and other terpenoid-quinone biosynthesis - Anoxybacillus sp. B7M1
KEGG pathway anl00130
Organism: Anoxybacillus sp. B7M1 (Prokaryotes > Bacteria > Bacilli > Anoxybacillus)
Derived from the reference map by orthology, which does not show that the pathway is active here.
Class: Metabolism > Metabolism of cofactors and vitamins

## Menaquinone biosynthesis, chorismate (+ polyprenyl-PP) => menaquinol (module M00116, complete in this genome)
(1) Chorismate <=> Isochorismate (R01717, EC 5.4.4.2). Catalysed by isochorismate synthase: dhbC (GFC29_2989); menaquinone-specific isochorismate synthase: GFC29_2144.
(2) Isochorismate => 2-Succinyl-5-enolpyruvyl-6-hydroxy-3-cyclohexene-1-carboxylate. Isochorismate + 2-Oxoglutarate <=> 2-Succinyl-5-enolpyruvyl-6-hydroxy-3-cyclohexene-1-carboxylate + CO2 (R08165, EC 2.2.1.9). Catalysed by 2-succinyl-5-enolpyruvyl-6-hydroxy-3-cyclohexene-1-carboxylate synthase: menD (GFC29_2143).
(3) 2-Succinyl-5-enolpyruvyl-6-hydroxy-3-cyclohexene-1-carboxylate => (1R,6R)-6-Hydroxy-2-succinylcyclohexa-2,4-diene-1-carboxylate. 2-Succinyl-5-enolpyruvyl-6-hydroxy-3-cyclohexene-1-carboxylate <=> (1R,6R)-6-Hydroxy-2-succinylcyclohexa-2,4-diene-1-carboxylate + Pyruvate (R08166, EC 4.2.99.20). Catalysed by 2-succinyl-6-hydroxy-2,4-cyclohexadiene-1-carboxylate synthase: menH (GFC29_2142).
(4) (1R,6R)-6-Hydroxy-2-succinylcyclohexa-2,4-diene-1-carboxylate => 2-Succinylbenzoate. 2-Succinylbenzoate + H2O <=> (1R,6R)-6-Hydroxy-2-succinylcyclohexa-2,4-diene-1-carboxylate (R04031, EC 4.2.1.113). Catalysed by o-succinylbenzoate synthase: menC (GFC29_119).
(5) 2-Succinylbenzoate => 2-Succinylbenzoyl-CoA. ATP + 2-Succinylbenzoate + CoA <=> AMP + Diphosphate + 2-Succinylbenzoyl-CoA (R04030, EC 6.2.1.26). Catalysed by o-succinylbenzoate---CoA ligase: menE (GFC29_2140).
(6) 2-Succinylbenzoyl-CoA <=> 1,4-Dihydroxy-2-naphthoyl-CoA. 2-Succinylbenzoyl-CoA <=> 1,4-Dihydroxy-2-naphthoyl-CoA + H2O (R07263, EC 4.1.3.36). Catalysed by naphthoate synthase: menB (GFC29_2141).
(7) 1,4-Dihydroxy-2-naphthoyl-CoA => 1,4-Dihydroxy-2-naphthoate. 1,4-Dihydroxy-2-naphthoyl-CoA + H2O <=> 1,4-Dihydroxy-2-naphthoate + CoA (R07262, EC 3.1.2.28). Catalysed by 1,4-dihydroxy-2-naphthoyl-CoA hydrolase: GFC29_1055.
(8) 1,4-Dihydroxy-2-naphthoate + all-trans-Polyprenyl diphosphate => Demethylmenaquinol. all-trans-Polyprenyl diphosphate + 1,4-Dihydroxy-2-naphthoate <=> Demethylmenaquinol + Diphosphate + CO2 (R10757, EC 2.5.1.74). Catalysed by 1,4-dihydroxy-2-naphthoate polyprenyltransferase: menA (GFC29_2145).
(9) Demethylmenaquinol => Menaquinol. Demethylmenaquinol + S-Adenosyl-L-methionine <=> Menaquinol + S-Adenosyl-L-homocysteine (R09736, EC 2.1.1.163). Catalysed by demethylmenaquinone methyltransferase / 2-methoxy-6-polyprenyl-1,4-benzoquinol methylase: menG (GFC29_1483).

## Further reactions
  2-Methoxy-6-all-trans-polyprenyl-1,4-benzoquinol => 5-Methoxy-2-methyl-3-(all-trans-polyprenyl)benzene-1,4-diol. S-Adenosyl-L-methionine + 2-Methoxy-6-all-trans-polyprenyl-1,4-benzoquinol <=> S-Adenosyl-L-homocysteine + 5-Methoxy-2-methyl-3-(all-trans-polyprenyl)benzene-1,4-diol (R09737, EC 2.1.1.201). Catalysed by demethylmenaquinone methyltransferase / 2-methoxy-6-polyprenyl-1,4-benzoquinol methylase: menG.
  Phylloquinone => Phylloquinol. Phylloquinone + NADH + H+ <=> Phylloquinol + NAD+ (R03816, EC 1.6.5.2). Catalysed by NAD(P)H dehydrogenase (quinone): wrbA (GFC29_3447).
  Menaquinone => Menaquinol. Menaquinone + H+ + NADH <=> Menaquinol + NAD+ (R02964, EC 1.6.5.2). Catalysed by NAD(P)H dehydrogenase (quinone): wrbA.
  2-Polyprenyl-6-methoxy-1,4-benzoquinone + S-Adenosyl-L-methionine <=> 2-Polyprenyl-3-methyl-6-methoxy-1,4-benzoquinone + S-Adenosyl-L-homocysteine (R08774). Catalysed by demethylmenaquinone methyltransferase / 2-methoxy-6-polyprenyl-1,4-benzoquinol methylase: menG.

## Modules complete in this genome
  Menaquinone biosynthesis, chorismate (+ polyprenyl-PP) => menaquinol (M00116)
